One subsystem of 1262869.0 (lanl/friendlyNets), a genome-scale metabolic model of Dialister sp. CAG:357: 8 reactions and 8 genes.
The model file names no subsystems; reactions are grouped by the subsystem or pathway that their identifiers have in BiGG, VMH, KEGG or MetaCyc, so a group may be only a fragment of its pathway.

1. ATP:D-ribose 5-phosphotransferase, EC 2.7.1.15
   D-Ribose + ATP → ADP + H+ + ribose-5-phosphate  (cytosol)
   Genes: CDD81061.1

2. D-ribose-5-phosphate aldose-ketose-isomerase, EC 5.3.1.6
   ribose-5-phosphate ⇌ D-Ribulose5-phosphate  (cytosol)
   Genes: CDD81056.1

3. D-Ribulose-5-phosphate 3-epimerase, EC 5.1.3.1
   D-Ribulose5-phosphate ⇌ D-Xylulose5-phosphate  (cytosol)
   Genes: CDD81380.1

4. Sedoheptulose-7-phosphate:D-glyceraldehyde-3-phosphate glycolaldehyde transferase, EC 2.2.1.1
   Glyceraldehyde3-phosphate + Sedoheptulose7-phosphate ⇌ ribose-5-phosphate + D-Xylulose5-phosphate  (cytosol)
   Genes: CDD79556.1 or CDD80370.1 or CDD79558.1

5. ATP:D-ribose-5-phosphate diphosphotransferase, EC 2.7.6.1
   ATP + ribose-5-phosphate → AMP + H+ + PRPP  (cytosol)

6. 2-deoxy-D-ribose-5-phosphate acetaldehyde-lyase (D-glyceraldehyde-3-phosphate-forming), EC 4.1.2.4
   deoxyribose-5-phosphate ⇌ Acetaldehyde + Glyceraldehyde3-phosphate  (cytosol)
   Genes: CDD80609.1

7. sedoheptulose-7-phosphate:D-glyceraldehyde-3-phosphate glyceronetransferase, EC 2.2.1.2
   Glyceraldehyde3-phosphate + Sedoheptulose7-phosphate ⇌ D-fructose-6-phosphate + D-Erythrose4-phosphate  (cytosol)
   Genes: CDD79384.1

8. Deoxyribokinase, EC 2.7.1.15
   ADP + H+ + deoxyribose-5-phosphate ⇌ Thyminose + ATP  (cytosol)
   Genes: CDD81061.1

Subsystem: Pentose phosphate pathway